Path2Models BMID000000141958: Biosynthesis of ansamycins
Organism: Lacinutrix sp. (strain 5H-3-7-4)
1 reaction and 2 genes.
The model assigns no subsystems; reactions are grouped by the KEGG pathway of their KEGG reaction, so a group may be only a fragment of its pathway. Arrows are two-way because the pipeline did not curate directions.

- sedoheptulose 7-phosphate(2-) + 1-deoxy-1-imino-D-erythrose 4-phosphate <-> 3-amino-3-deoxy-D-fructose 6-phosphate + D-ribose 5-phosphate in the intracellular. sedoheptulose-7-phosphate:D-glyceraldehyde-3-phosphate glycolaldehydetransferase (EC 2.2.1.-, 2.2.1.1), encoded by Lacal_0047 or Lacal_0048.

Genes: Lacal_0047, Lacal_0048